# Biosynthesis of cofactors - Lycorma delicatula (spotted lanternfly)
KEGG pathway lda01240
Organism: Lycorma delicatula (spotted lanternfly) (Eukaryotes > Animals > Insects > other Insecta)
Projected from a reference pathway through KEGG orthologs, so not all of it need apply to this organism.
Only part of this genome's gene assignments is listed here.
Class: Pathway map

[Heme biosynthesis, animals and fungi, glycine => heme (module M00868, complete in this genome)]
1. Glycine => 5-Aminolevulinate. Succinyl-CoA + Glycine <=> 5-Aminolevulinate + CoA + CO2 (R00830, EC 2.3.1.37). Catalysed by 5-aminolevulinate synthase: Alas (142323119).
2. 5-Aminolevulinate => Porphobilinogen. 2 5-Aminolevulinate <=> Porphobilinogen + 2 H2O (R00036, EC 4.2.1.24). Catalysed by porphobilinogen synthase: Pbgs (142327410).
3. Porphobilinogen => Hydroxymethylbilane. 4 Porphobilinogen + H2O <=> Hydroxymethylbilane + 4 Ammonia (R00084, EC 2.5.1.61). Catalysed by hydroxymethylbilane synthase: Hmbs (142319574).
4. Hydroxymethylbilane => Uroporphyrinogen III. Hydroxymethylbilane <=> Uroporphyrinogen III + H2O (R03165, EC 4.2.1.75). Catalysed by uroporphyrinogen-III synthase: 142321695.
5. Uroporphyrinogen III => Coproporphyrinogen III. Uroporphyrinogen III <=> Coproporphyrinogen III + 4 CO2 (R03197, EC 4.1.1.37). Catalysed by uroporphyrinogen decarboxylase: Urod (142329825).
6. Coproporphyrinogen III => Protoporphyrinogen IX. Coproporphyrinogen III + Oxygen <=> Protoporphyrinogen IX + 2 CO2 + 2 H2O (R03220, EC 1.3.3.3). Catalysed by coproporphyrinogen III oxidase: Coprox (142327706).
7. Protoporphyrinogen IX => Protoporphyrin. Protoporphyrinogen IX + 3 Oxygen <=> Protoporphyrin + 3 Hydrogen peroxide (R03222, EC 1.3.3.4). Catalysed by protoporphyrinogen/coproporphyrinogen III oxidase: Ppox (142325520).
8. Protoporphyrin => Heme. Protoporphyrin + Fe2+ <=> Heme + 2 H+ (R00310, EC 4.98.1.1). Catalysed by protoporphyrin/coproporphyrin ferrochelatase: FeCH (142325423).

[Ubiquinone biosynthesis, eukaryotes, 4-hydroxybenzoate + polyprenyl-PP => ubiquinone (module M00128, complete in this genome)]
1. 4-Hydroxybenzoate + all-trans-Polyprenyl diphosphate => 4-Hydroxy-3-polyprenylbenzoate. all-trans-Polyprenyl diphosphate + 4-Hydroxybenzoate <=> 4-Hydroxy-3-polyprenylbenzoate + Diphosphate (R05000, EC 2.5.1.39). Catalysed by 4-hydroxybenzoate polyprenyltransferase: Coq2 (142332093).
2. 4-Hydroxy-3-polyprenylbenzoate => 3,4-Dihydroxy-5-polyprenylbenzoate. Reaction R08770.
3. 3,4-Dihydroxy-5-polyprenylbenzoate => 3-Methoxy-4-hydroxy-5-polyprenylbenzoate. 3,4-Dihydroxy-5-polyprenylbenzoate + S-Adenosyl-L-methionine <=> 3-Methoxy-4-hydroxy-5-polyprenylbenzoate + S-Adenosyl-L-homocysteine (R08771, EC 2.1.1.114). Catalysed by polyprenyldihydroxybenzoate methyltransferase / 3-demethylubiquinol 3-O-methyltransferase: Coq3 (142327966).
4. 3-Methoxy-4-hydroxy-5-polyprenylbenzoate => 2-Polyprenyl-6-methoxyphenol. 3-Methoxy-4-hydroxy-5-polyprenylbenzoate <=> 2-Polyprenyl-6-methoxyphenol + CO2 (R08772, EC 4.1.1.130). Catalysed by 4-hydroxy-3-methoxy-5-polyprenylbenzoate decarboxylase: Coq4 (142324935).
5. 2-Polyprenyl-6-methoxyphenol => 2-Methoxy-6-all-trans-polyprenyl-1,4-benzoquinol. Reaction R13426.
6. 2-Methoxy-6-all-trans-polyprenyl-1,4-benzoquinol => 5-Methoxy-2-methyl-3-(all-trans-polyprenyl)benzene-1,4-diol. S-Adenosyl-L-methionine + 2-Methoxy-6-all-trans-polyprenyl-1,4-benzoquinol <=> S-Adenosyl-L-homocysteine + 5-Methoxy-2-methyl-3-(all-trans-polyprenyl)benzene-1,4-diol (R09737, EC 2.1.1.201). Catalysed by 2-methoxy-6-polyprenyl-1,4-benzoquinol methylase: Coq5 (142334267).
7. 5-Methoxy-2-methyl-3-(all-trans-polyprenyl)benzene-1,4-diol => 2-Polyprenyl-3-methyl-6-methoxy-1,4-benzoquinone. Reaction R13456.
8. 2-Polyprenyl-3-methyl-6-methoxy-1,4-benzoquinone => 2-Polyprenyl-3-methyl-5-hydroxy-6-methoxy-1,4-benzoquinone. 2-Polyprenyl-3-methyl-6-methoxy-1,4-benzoquinone + NADH + Oxygen <=> 2-Polyprenyl-3-methyl-5-hydroxy-6-methoxy-1,4-benzoquinone + NAD+ + H2O (R13408, EC 1.14.13.253). Catalysed by 3-demethoxyubiquinone 3-hydroxylase (NADH): Coq7 (142322023).
9. 2-Polyprenyl-3-methyl-5-hydroxy-6-methoxy-1,4-benzoquinone => Ubiquinone. 2-Polyprenyl-3-methyl-5-hydroxy-6-methoxy-1,4-benzoquinone + S-Adenosyl-L-methionine <=> Ubiquinone + S-Adenosyl-L-homocysteine (R08781, EC 2.1.1.64). Catalysed by polyprenyldihydroxybenzoate methyltransferase / 3-demethylubiquinol 3-O-methyltransferase: Coq3.

[Adenine ribonucleotide biosynthesis, IMP => ADP,ATP (module M00049, complete in this genome)]
1. IMP => N6-(1,2-Dicarboxyethyl)-AMP. GTP + IMP + L-Aspartate <=> GDP + Orthophosphate + N6-(1,2-Dicarboxyethyl)-AMP (R01135, EC 6.3.4.4). Catalysed by adenylosuccinate synthase: Adss (142325653).
2. N6-(1,2-Dicarboxyethyl)-AMP => AMP. N6-(1,2-Dicarboxyethyl)-AMP <=> Fumarate + AMP (R01083, EC 4.3.2.2). Catalysed by adenylosuccinate lyase: Adsl (142330609).
3. AMP => ADP. ATP + AMP <=> 2 ADP (R00127, EC 2.7.4.3). Catalysed by adenylate kinase: Ak2 (142321478); adenylate kinase: Ak6 (142320912). Alternatively: Nucleoside triphosphate + AMP <=> NDP + ADP (R00333, EC 2.7.4.10). Catalysed by nucleoside-triphosphate--adenylate kinase: Ak3 (142327001).
4. ADP => ATP. ATP + NDP <=> ADP + Nucleoside triphosphate (R00331, EC 2.7.4.6). Catalysed by nucleoside-diphosphate kinase: 142317375, nmdyn-D7 (142318299), awd (142329363).

[Pyrimidine ribonucleotide biosynthesis, UMP => UDP/UTP,CDP/CTP (module M00052, complete in this genome)]
1. UMP <=> UDP. ATP + UMP <=> ADP + UDP (R00158, EC 2.7.4.14). Catalysed by UMP-CMP kinase: Cmpk (142327068).
2. UDP <=> UTP. ATP + UDP <=> ADP + UTP (R00156, EC 2.7.4.6). Catalysed by nucleoside-diphosphate kinase: 142317375, nmdyn-D7, awd.
3. UTP => CTP. ATP + UTP + Ammonia <=> ADP + Orthophosphate + CTP (R00571, EC 6.3.4.2). Catalysed by CTP synthase: Ctps (142330342). Alternatively: ATP + UTP + L-Glutamine + H2O <=> ADP + Orthophosphate + CTP + L-Glutamate (R00573, EC 6.3.4.2). Catalysed by CTP synthase: Ctps.
4. CTP <=> CDP. ATP + CDP <=> ADP + CTP (R00570, EC 2.7.4.6). Catalysed by nucleoside-diphosphate kinase: 142317375, nmdyn-D7, awd.

[Coenzyme A biosynthesis, pantothenate => CoA (module M00120, complete in this genome)]
1. Pantothenate => D-4'-Phosphopantothenate. ATP + Pantothenate <=> ADP + D-4'-Phosphopantothenate (R03018, EC 2.7.1.33). Catalysed by type II pantothenate kinase: fbl (142324652).
2. D-4'-Phosphopantothenate => (R)-4'-Phosphopantothenoyl-L-cysteine. ATP + D-4'-Phosphopantothenate + L-Cysteine <=> AMP + Diphosphate + (R)-4'-Phosphopantothenoyl-L-cysteine (R04230, EC 6.3.2.51). Catalysed by phosphopantothenate---cysteine ligase (ATP): Ppcs (142330591).
3. (R)-4'-Phosphopantothenoyl-L-cysteine => Pantetheine 4'-phosphate. (R)-4'-Phosphopantothenoyl-L-cysteine <=> Pantetheine 4'-phosphate + CO2 (R03269, EC 4.1.1.36). Catalysed by phosphopantothenoylcysteine decarboxylase: Ppcdc (142324270).
4. Pantetheine 4'-phosphate => Dephospho-CoA. ATP + Pantetheine 4'-phosphate <=> Diphosphate + Dephospho-CoA (R03035, EC 2.7.7.3). Catalysed by phosphopantetheine adenylyltransferase / dephospho-CoA kinase: Ppat-Dpck (142333812).
5. Dephospho-CoA => CoA. ATP + Dephospho-CoA <=> ADP + CoA (R00130, EC 2.7.1.24). Catalysed by phosphopantetheine adenylyltransferase / dephospho-CoA kinase: Ppat-Dpck.

[Molybdenum cofactor biosynthesis, GTP => molybdenum cofactor (module M00880, complete in this genome)]
1. GTP => (8S)-3',8-Cyclo-7,8-dihydroguanosine 5'-triphosphate. GTP + S-Adenosyl-L-methionine + Reduced acceptor <=> (8S)-3',8-Cyclo-7,8-dihydroguanosine 5'-triphosphate + 5'-Deoxyadenosine + L-Methionine + Acceptor (R09394, EC 4.1.99.22). Catalysed by GTP 3',8-cyclase / cyclic pyranopterin monophosphate synthase: Mocs1 (142327326).
2. (8S)-3',8-Cyclo-7,8-dihydroguanosine 5'-triphosphate => Precursor Z. (8S)-3',8-Cyclo-7,8-dihydroguanosine 5'-triphosphate + H2O <=> Precursor Z + Diphosphate (R11372, EC 4.6.1.17). Catalysed by GTP 3',8-cyclase / cyclic pyranopterin monophosphate synthase: Mocs1.
3. Precursor Z => Molybdopterin. Precursor Z + 2 Thiocarboxy-[sulfur-carrier protein] <=> Molybdopterin + 2 Sulfur-carrier protein (R09395, EC 2.8.1.12). Catalysed by molybdopterin synthase catalytic subunit: Mocs2B (142325206).
4. Molybdopterin => Adenylated molybdopterin. ATP + Molybdopterin <=> Diphosphate + Adenylated molybdopterin (R09726, EC 2.7.7.75). Catalysed by gephyrin: cin (142327359).
5. Adenylated molybdopterin => Molybdoenzyme molybdenum cofactor. Adenylated molybdopterin + Molybdate <=> Molybdoenzyme molybdenum cofactor + AMP + H2O (R09735, EC 2.10.1.1). Catalysed by gephyrin: cin.

[Lipoic acid biosynthesis, animals and bacteria, octanoyl-ACP => dihydrolipoyl-H => dihydrolipoyl-E2 (module M00883, complete in this genome)]
1. Octanoyl-[acp] => [Glycine cleavage system H]-N6-octanoyl-L-lysine. Octanoyl-[acp] + Glycine cleavage system H <=> [Glycine cleavage system H]-N6-octanoyl-L-lysine + Acyl-carrier protein (R12428, EC 2.3.1.181). Catalysed by lipoyl(octanoyl) transferase 2: Lipt2 (142330688).
2. [Glycine cleavage system H]-N6-octanoyl-L-lysine => Dihydrolipoylprotein. [Glycine cleavage system H]-N6-octanoyl-L-lysine + [Fe-S] cluster scaffold protein carrying a [4Fe-4S]2+ cluster + 2 S-Adenosyl-L-methionine + 2 Reduced [2Fe-2S] ferredoxin + 8 H+ <=> Dihydrolipoylprotein + [Fe-S] cluster scaffold protein + 2 Hydrogen sulfide + 4 Fe2+ + 2 L-Methionine + 2 5'-Deoxyadenosine + 2 Oxidized [2Fe-2S] ferredoxin (R12424, EC 2.8.1.8). Catalysed by lipoyl synthase: Las (142332302).
3. Dihydrolipoylprotein => Enzyme N6-(dihydrolipoyl)lysine. Dihydrolipoylprotein + Lipoyl-carrier protein E2 <=> Glycine cleavage system H + Enzyme N6-(dihydrolipoyl)lysine (R12432, EC 2.3.1.204). Catalysed by lipoyltransferase 1: Lipt1 (142334494).

[Glutathione biosynthesis, glutamate => glutathione (module M00118, complete in this genome)]
1. L-Glutamate => gamma-L-Glutamyl-L-cysteine. ATP + L-Glutamate + L-Cysteine <=> ADP + Orthophosphate + gamma-L-Glutamyl-L-cysteine (R00894, EC 6.3.2.2). Catalysed by glutamate---cysteine ligase catalytic subunit: Gclc (142333028); glutamate---cysteine ligase regulatory subunit: Gclm (142328052).
2. gamma-L-Glutamyl-L-cysteine => Glutathione. ATP + gamma-L-Glutamyl-L-cysteine + Glycine <=> ADP + Orthophosphate + Glutathione (R00497, EC 6.3.2.3). Catalysed by glutathione synthase: 142324909.

[De novo pyrimidine biosynthesis, glutamine (+ PRPP) => UMP (module M00051, partly present)]
1. L-Glutamine => Carbamoyl phosphate. 2 ATP + L-Glutamine + HCO3- + H2O <=> 2 ADP + Orthophosphate + L-Glutamate + Carbamoyl phosphate (R00575, EC 6.3.5.5). Catalysed by carbamoyl-phosphate synthase / aspartate carbamoyltransferase / dihydroorotase: r (142324129).
2. Carbamoyl phosphate => N-Carbamoyl-L-aspartate. Carbamoyl phosphate + L-Aspartate <=> Orthophosphate + N-Carbamoyl-L-aspartate (R01397, EC 2.1.3.2). Catalysed by carbamoyl-phosphate synthase / aspartate carbamoyltransferase / dihydroorotase: r.
3. N-Carbamoyl-L-aspartate => (S)-Dihydroorotate. (S)-Dihydroorotate + H2O <=> N-Carbamoyl-L-aspartate (R01993, EC 3.5.2.3). Catalysed by carbamoyl-phosphate synthase / aspartate carbamoyltransferase / dihydroorotase: r.
4. (S)-Dihydroorotate => Orotate. (S)-Dihydroorotate + Quinone <=> Orotate + Hydroquinone (R01868, EC 1.3.5.2). Catalysed by dihydroorotate dehydrogenase: Dhod (142327431).
5. Orotate + 5-Phospho-alpha-D-ribose 1-diphosphate => Orotidine 5'-phosphate. Orotidine 5'-phosphate + Diphosphate <=> Orotate + 5-Phospho-alpha-D-ribose 1-diphosphate (R01870, EC 2.4.2.10). Catalysed by uridine monophosphate synthetase: r-l (142325285).
6. Orotidine 5'-phosphate => UMP. Orotidine 5'-phosphate <=> UMP + CO2 (R00965, EC 4.1.1.23). Catalysed by uridine monophosphate synthetase: r-l.

[Heme biosynthesis, bacteria, glutamyl-tRNA => coproporphyrin III => heme (module M00926, partly present)]
1. L-Glutamyl-tRNA(Glu) => (S)-4-Amino-5-oxopentanoate. Reaction R04109.
2. (S)-4-Amino-5-oxopentanoate => 5-Aminolevulinate. Reaction R02272.
3. 5-Aminolevulinate => Porphobilinogen. Reaction R00036 (Pbgs), as in step 2 of module M00868.
4. Porphobilinogen => Hydroxymethylbilane. Reaction R00084 (Hmbs), as in step 3 of module M00868.
5. Hydroxymethylbilane => Uroporphyrinogen III. Reaction R03165 (142321695), as in step 4 of module M00868.
6. Uroporphyrinogen III => Coproporphyrinogen III. Reaction R03197 (Urod), as in step 5 of module M00868.
7. Coproporphyrinogen III => Coproporphyrin III. Coproporphyrinogen III + 3 Oxygen <=> Coproporphyrin III + 3 Hydrogen peroxide (R04178, EC 1.3.3.15). Catalysed by protoporphyrinogen/coproporphyrinogen III oxidase: Ppox.
8. Coproporphyrin III => Fe-coproporphyrin III. Fe-coproporphyrin III + 2 H+ <=> Coproporphyrin III + Fe2+ (R11329, EC 4.99.1.9). Catalysed by protoporphyrin/coproporphyrin ferrochelatase: FeCH.
9. Fe-coproporphyrin III => Heme. Reaction R11522.

[Ascorbate biosynthesis, animals, glucose-1P => ascorbate (module M00129, partly present)]
1. D-Glucose 1-phosphate => UDP-glucose. UTP + D-Glucose 1-phosphate <=> Diphosphate + UDP-glucose (R00289, EC 2.7.7.9). Catalysed by UTP--glucose-1-phosphate uridylyltransferase: UGP (142328197).
2. UDP-glucose => UDP-glucuronate. UDP-glucose + H2O + 2 NAD+ <=> UDP-glucuronate + 2 NADH + 2 H+ (R00286, EC 1.1.1.22). Catalysed by UDPglucose 6-dehydrogenase: sgl (142328654).
3. UDP-glucuronate => beta-D-Glucuronoside. UDP-glucuronate + ROH <=> UDP + beta-D-Glucuronoside (R01383, EC 2.4.1.17). Catalysed by glucuronosyltransferase: 142322350, 142322947, 142324411.
4. beta-D-Glucuronoside => D-Glucuronate. Reaction R01478.
5. D-Glucuronate => L-Gulonate. L-Gulonate + NADP+ <=> D-Glucuronate + NADPH + H+ (R01481, EC 1.1.1.2). Catalysed by alcohol dehydrogenase (NADP+): 142325043, 142325186, 142329252.
6. L-Gulonate => L-Gulono-1,4-lactone. Reaction R02933.
7. L-Gulono-1,4-lactone => Ascorbate. Reaction R03184 then R00647 or R10053.

[Lipoic acid biosynthesis, plants and bacteria, octanoyl-ACP => dihydrolipoyl-E2/H (module M00881, partly present)]
1. Octanoyl-[acp] => [Lipoyl-carrier protein E2]-N6-octanoyl-L-lysine. Octanoyl-[acp] + Lipoyl-carrier protein E2 <=> [Lipoyl-carrier protein E2]-N6-octanoyl-L-lysine + Acyl-carrier protein (R12427, EC 2.3.1.181). Catalysed by lipoyltransferase 1: Lipt1.
2. [Lipoyl-carrier protein E2]-N6-octanoyl-L-lysine => Enzyme N6-(dihydrolipoyl)lysine. [Lipoyl-carrier protein E2]-N6-octanoyl-L-lysine + [Fe-S] cluster scaffold protein carrying a [4Fe-4S]2+ cluster + 2 S-Adenosyl-L-methionine + 2 Reduced [2Fe-2S] ferredoxin + 8 H+ <=> Enzyme N6-(dihydrolipoyl)lysine + [Fe-S] cluster scaffold protein + 2 Hydrogen sulfide + 4 Fe2+ + 2 L-Methionine + 2 5'-Deoxyadenosine + 2 Oxidized [2Fe-2S] ferredoxin (R12423, EC 2.8.1.8). Catalysed by lipoyl synthase: Las.
3. From the substrate of step 1: Octanoyl-[acp] => [Glycine cleavage system H]-N6-octanoyl-L-lysine. Reaction R12428 (Lipt2), as in step 1 of module M00883.
4. [Glycine cleavage system H]-N6-octanoyl-L-lysine => Dihydrolipoylprotein. Reaction R12424 (Las), as in step 2 of module M00883.

[Further reactions]
  L-Glutamate => L-Glutamyl-tRNA(Glu). tRNA(Glu) + L-Glutamate + ATP <=> L-Glutamyl-tRNA(Glu) + Diphosphate + AMP (R05578, EC 6.1.1.17). Catalysed by glutamyl-tRNA synthetase: GluRS-m (142332825); bifunctional glutamyl/prolyl-tRNA synthetase: GluProRS (142324932).
  Malonyl-[acp] methyl ester => 3-Ketoglutaryl-[acp] methyl ester. Malonyl-[acp] methyl ester + Malonyl-[acyl-carrier protein] <=> 3-Ketoglutaryl-[acp] methyl ester + CO2 + Acyl-carrier protein (R10115, EC 2.3.1.179). Catalysed by 3-oxoacyl-[acyl-carrier-protein] synthase II: 142324698.
  Glutaryl-[acp] methyl ester => 3-Ketopimeloyl-[acp] methyl ester. Glutaryl-[acp] methyl ester + Malonyl-[acyl-carrier protein] <=> 3-Ketopimeloyl-[acp] methyl ester + CO2 + Acyl-carrier protein (R10119, EC 2.3.1.179). Catalysed by 3-oxoacyl-[acyl-carrier-protein] synthase II: 142324698.
  Riboflavin => FMN. ATP + Riboflavin <=> ADP + FMN (R00549, EC 2.7.1.26). Catalysed by riboflavin kinase: Rfk (142325014).
  Cob(II)yrinate a,c diamide => Adenosyl cobyrinate a,c diamide. 2 ATP + 2 Cob(II)yrinate a,c diamide + [Reduced NADPH---hemoprotein reductase] <=> 2 Triphosphate + 2 Adenosyl cobyrinate a,c diamide + [Oxidized NADPH---hemoprotein reductase] (R12184, EC 2.5.1.17). Catalysed by cob(I)alamin adenosyltransferase: 142324166.
  L-Tryptophan => L-Formylkynurenine. L-Tryptophan + Oxygen <=> L-Formylkynurenine (R00678, EC 1.13.11.11). Catalysed by tryptophan 2,3-dioxygenase: v (142332139).
  Nicotinate D-ribonucleotide => Deamino-NAD+. ATP + Nicotinate D-ribonucleotide <=> Diphosphate + Deamino-NAD+ (R03005, EC 2.7.7.1, 2.7.7.18). Catalysed by nicotinamide mononucleotide adenylyltransferase: Nmnat (142330558).
  Deamino-NAD+ => NAD+. ATP + Deamino-NAD+ + L-Glutamine + H2O <=> AMP + Diphosphate + NAD+ + L-Glutamate (R00257, EC 6.3.5.1). Catalysed by NAD+ synthase (glutamine-hydrolysing): Nadsyn (142320489).
  D-Mannose 6-phosphate <=> D-Mannose 1-phosphate (R01818, EC 5.4.2.8). Catalysed by phosphomannomutase: Pmm2 (142322462).
  D-Mannose 1-phosphate => GDP-mannose. GTP + D-Mannose 1-phosphate <=> Diphosphate + GDP-mannose (R00885, EC 2.7.7.13). Catalysed by mannose-1-phosphate guanylyltransferase: Gmppa (142321723), Gmppb (142324847).
  Dihydropteroate => Dihydrofolate. ATP + Dihydropteroate + L-Glutamate <=> ADP + Orthophosphate + Dihydrofolate (R02237, EC 6.3.2.17). Catalysed by folylpolyglutamate synthase: 142327690.
  2-Oxo-3-hydroxy-4-phosphobutanoate <=> O-Phospho-4-hydroxy-L-threonine. O-Phospho-4-hydroxy-L-threonine + 2-Oxoglutarate <=> 2-Oxo-3-hydroxy-4-phosphobutanoate + L-Glutamate (R05085, EC 2.6.1.52). Catalysed by phosphoserine aminotransferase: 142329907.
  Thiamin monophosphate => Thiamine. Thiamin monophosphate + H2O <=> Thiamine + Orthophosphate (R02135, EC 3.1.3.1). Catalysed by alkaline phosphatase: 142320753, 142322384, 142329957.
  L-Valine <=> 3-Methyl-2-oxobutanoic acid. L-Valine + 2-Oxoglutarate <=> 3-Methyl-2-oxobutanoic acid + L-Glutamate (R01214, EC 2.6.1.42). Catalysed by branched-chain amino acid aminotransferase: Bcat (142332543).
  3-Aminopropanal => beta-Alanine. 3-Aminopropanal + NAD+ + H2O <=> beta-Alanine + NADH + H+ (R00904, EC 1.2.1.3). Catalysed by aldehyde dehydrogenase (NAD+): Aldh (142321880), 142333005.
  7,8-Dihydroneopterin 3'-triphosphate => 7,8-Dihydroneopterin. 7,8-Dihydroneopterin 3'-triphosphate + 3 H2O <=> 7,8-Dihydroneopterin + 3 Orthophosphate (R04620, EC 3.1.3.1). Catalysed by alkaline phosphatase: 142320753, 142322384, 142329957.
  Phylloquinol => Vitamin K1 epoxide. Gla protein + Vitamin K1 epoxide + H2O <=> Gla protein precursor + Phylloquinol + CO2 + Oxygen (R05144, EC 4.1.1.90). Catalysed by vitamin K-dependent gamma-carboxylase: GC (142331169).
  Vitamin K1 epoxide => Phylloquinone. Phylloquinone + Oxidized dithiothreitol + H2O <=> Vitamin K1 epoxide + Dithiothreitol (R03511, EC 1.17.4.4). Catalysed by vitamin-K-epoxide reductase (warfarin-sensitive): Vkor (142323882).
  Heme => Heme O. Heme + H2O + trans,trans-Farnesyl diphosphate <=> Heme O + Diphosphate (R07411, EC 2.5.1.141). Catalysed by heme o synthase: Cox10 (142323913).
  GTP => 7,8-Dihydroneopterin 3'-triphosphate. GTP + H2O <=> 7,8-Dihydroneopterin 3'-triphosphate + Formate (R00424, EC 3.5.4.16). Catalysed by GTP cyclohydrolase IA: Pu (142319229).
  7,8-Dihydroneopterin 3'-triphosphate => 6-Pyruvoyltetrahydropterin. 7,8-Dihydroneopterin 3'-triphosphate <=> 6-Pyruvoyltetrahydropterin + Triphosphate (R04286, EC 4.2.3.12). Catalysed by 6-pyruvoyltetrahydropterin/6-carboxytetrahydropterin synthase: pr (142332739).
  6-Pyruvoyltetrahydropterin => Tetrahydrobiopterin. Tetrahydrobiopterin + 2 NADP+ <=> 6-Pyruvoyltetrahydropterin + 2 NADPH + 2 H+ (R08208, EC 1.1.1.153). Catalysed by sepiapterin reductase: 142326369.
  Menaquinol => 2,3-Epoxymenaquinone. 2,3-Epoxymenaquinone + Gla protein + H2O <=> Menaquinol + Gla protein precursor + CO2 + Oxygen (R09991, EC 4.1.1.90). Catalysed by vitamin K-dependent gamma-carboxylase: GC.
  2,3-Epoxymenaquinone => Menaquinone. 2,3-Epoxymenaquinone + Dithiothreitol <=> Menaquinone + Oxidized dithiothreitol + H2O (R09992, EC 1.17.4.4). Catalysed by vitamin-K-epoxide reductase (warfarin-sensitive): Vkor.
  Tetrahydrofolate <=> THF-L-glutamate. ATP + Tetrahydrofolate + L-Glutamate <=> ADP + Orthophosphate + THF-L-glutamate (R00942, EC 6.3.2.17). Catalysed by folylpolyglutamate synthase: 142327690.
  Enzyme N6-(dihydrolipoyl)lysine <=> Enzyme N6-(lipoyl)lysine. Enzyme N6-(dihydrolipoyl)lysine + NAD+ <=> Enzyme N6-(lipoyl)lysine + NADH + H+ (R07618, EC 1.8.1.4). Catalysed by dihydrolipoyl dehydrogenase: 142333441.
  Pyridoxal <=> Pyridoxal phosphate. ATP + Pyridoxal <=> ADP + Pyridoxal phosphate (R00174, EC 2.7.1.35). Catalysed by pyridoxine kinase: Pdxk (142331240).
  L-Methionine => S-Adenosyl-L-methionine. Orthophosphate + Diphosphate + S-Adenosyl-L-methionine <=> ATP + L-Methionine + H2O (R00177, EC 2.5.1.6). Catalysed by S-adenosylmethionine synthetase: Sam-S (142322344), 142324931.
  Nicotinate => Nicotinate D-ribonucleotide. Nicotinate D-ribonucleotide + Diphosphate + ADP + Orthophosphate <=> Nicotinate + 5-Phospho-alpha-D-ribose 1-diphosphate + ATP + H2O + H+ (R01724, EC 6.3.4.21). Catalysed by nicotinate phosphoribosyltransferase: Naprt (142320627).
  Cob(I)alamin => Cobamide coenzyme. ATP + Cob(I)alamin <=> Triphosphate + Cobamide coenzyme (R01492, EC 2.5.1.17). Catalysed by cob(I)alamin adenosyltransferase: 142324166.
  Pyridoxine <=> Pyridoxine phosphate. ATP + Pyridoxine <=> ADP + Pyridoxine phosphate (R01909, EC 2.7.1.35). Catalysed by pyridoxine kinase: Pdxk.
  L-Cysteine => [Enzyme]-S-sulfanylcysteine. [Enzyme]-cysteine + L-Cysteine <=> [Enzyme]-S-sulfanylcysteine + L-Alanine (R07460, EC 2.8.1.7). Catalysed by cysteine desulfurase: Nfs1 (142318885).
  THF-polyglutamate <=> THF-polyglutamate. ATP + THF-polyglutamate(n) + L-Glutamate <=> ADP + Orthophosphate + THF-polyglutamate(n+1) (R04241, EC 6.3.2.17). Catalysed by folylpolyglutamate synthase: 142327690.

[Modules complete in this genome]
  Ubiquinone biosynthesis, eukaryotes, 4-hydroxybenzoate + polyprenyl-PP => ubiquinone (M00128)
  Adenine ribonucleotide biosynthesis, IMP => ADP,ATP (M00049)
  Pyrimidine ribonucleotide biosynthesis, UMP => UDP/UTP,CDP/CTP (M00052)
  Glutathione biosynthesis, glutamate => glutathione (M00118)
  Coenzyme A biosynthesis, pantothenate => CoA (M00120)
  Heme biosynthesis, animals and fungi, glycine => heme (M00868)
  Tetrahydrobiopterin biosynthesis, GTP => BH4 (M00842)
  Lipoic acid biosynthesis, eukaryotes, octanoyl-ACP => dihydrolipoyl-H (M00882)
  Lipoic acid biosynthesis, animals and bacteria, octanoyl-ACP => dihydrolipoyl-H => dihydrolipoyl-E2 (M00883)
  Molybdenum cofactor biosynthesis, GTP => molybdenum cofactor (M00880)
